One subsystem of KBase model GCF_000013105.1, a genome-scale metabolic model of Moorella thermoacetica ATCC 39073: 18 reactions and 22 genes.
The model file names no subsystems; reactions are grouped by the subsystem or pathway that their identifiers have in BiGG, VMH, KEGG or MetaCyc, so a group may be only a fragment of its pathway.

1. ATP:L-aspartate 4-phosphotransferase, EC 2.7.2.4
   ATP + L-Aspartate <=> ADP + 4-Phospho-L-aspartate  (cytosol)
   Genes: Moth_1067 and Moth_1304
   KEGG R00480

2. L-Aspartate-4-semialdehyde:NADP+ oxidoreductase (phosphorylating), EC 1.2.1.11
   NADPH + H+ + 4-Phospho-L-aspartate => NADP + Phosphate + L-Aspartate4-semialdehyde  (cytosol)
   Genes: Moth_1066
   KEGG R02291

3. L-Homoserine:NAD+ oxidoreductase, EC 1.1.1.3
   NAD + L-Homoserine <=> NADH + H+ + L-Aspartate4-semialdehyde  (cytosol)
   Genes: Moth_1307
   KEGG R01773

4. L-Homoserine:NADP+ oxidoreductase, EC 1.1.1.3
   NADP + L-Homoserine <=> NADPH + H+ + L-Aspartate4-semialdehyde  (cytosol)
   Genes: Moth_1307
   KEGG R01775

5. ATP:(R)-glycerate 3-phosphotransferase, EC 2.7.1.31
   ATP + Glycerate <=> ADP + H+ + 3-Phosphoglycerate  (cytosol)
   Genes: Moth_0404
   KEGG R01514

6. 3-Phospho-D-glycerate:NAD+ 2-oxidoreductase, EC 1.1.1.95
   NAD + 3-Phosphoglycerate <=> NADH + H+ + 3-Phosphonooxypyruvate  (cytosol)
   Genes: Moth_0020
   KEGG R01513

7. D-Glycerate:NADP+ 2-oxidoreductase, EC 1.1.1.79, 1.1.1.81
   NADP + Glycerate <=> NADPH + H+ + Hydroxypyruvate  (cytosol)
   Genes: Moth_1954
   KEGG R01392

8. D-Glycerate:NAD+ 2-oxidoreductase, EC 1.1.1.26, 1.1.1.29, 1.1.1.81
   NAD + Glycerate <=> NADH + H+ + Hydroxypyruvate  (cytosol)
   Genes: Moth_1954
   KEGG R01388

9. ATP:L-homoserine O-phosphotransferase, EC 2.7.1.39
   ATP + L-Homoserine <=> ADP + H+ + O-Phospho-L-homoserine  (cytosol)
   Genes: Moth_1305
   KEGG R01771

10. O-phospho-L-homoserine phosphate-lyase (adding water;L-threonine-forming), EC 4.2.3.1, 4.2.99.2
   H2O + O-Phospho-L-homoserine => Phosphate + L-Threonine  (cytosol)
   Genes: Moth_1306 and Moth_1998
   KEGG R01466

11. L-Threonine:NAD+ oxidoreductase, EC 1.1.1.103
   NAD + L-Threonine <=> NADH + H+ + L-2-Amino-acetoacetate  (cytosol)
   Genes: Moth_2268
   KEGG R01465

12. O-phospho-L-serine phosphohydrolase, EC 3.1.3.3
   H2O + phosphoserine => Phosphate + L-Serine  (cytosol)
   Genes: Moth_1472
   KEGG R00582

13. L-serine ammonia-lyase, EC 4.2.1.13, 4.3.1.17, 4.3.1.19
   L-Serine <=> NH3 + Pyruvate  (cytosol)
   Genes: Moth_1946 and Moth_1947
   KEGG R00220

14. 5,10-Methylenetetrahydrofolate:glycine hydroxymethyltransferase, EC 2.1.2.1
   H2O + Glycine + 5-10-Methylenetetrahydrofolate <=> L-Serine + Tetrahydrofolate  (cytosol)
   Genes: Moth_2390
   KEGG R00945

15. L-serine hydro-lyase [adding 1-C-(indol-3-yl)glycerol 3-phosphate; L-tryptophan and glyceraldehyde-3-phosphate-forming], EC 4.2.1.20
   L-Serine + Indoleglycerol phosphate => H2O + L-Tryptophan + Glyceraldehyde3-phosphate  (cytosol)
   Genes: Moth_1337 and Moth_1336
   KEGG R02722

16. S-aminomethyldihydrolipoylprotein:(6S)-tetrahydrofolate aminomethyltransferase (ammonia-forming), EC 2.1.2.10
   Tetrahydrofolate + S-Aminomethyldihydrolipoylprotein => NH3 + 5-10-Methylenetetrahydrofolate + Dihydrolipolprotein  (cytosol)
   Genes: Moth_1945 and Moth_1944
   KEGG R04125

17. dihydrolipoylprotein:NAD+ oxidoreductase, EC 1.8.1.4
   NAD + Dihydrolipolprotein <=> NADH + H+ + Lipoylprotein  (cytosol)
   Genes: Moth_1763 or Moth_1944 or (Moth_1942 and Moth_1944 and Moth_1943)
   KEGG R03815

18. glycine:lipoylprotein oxidoreductase (decarboxylating and acceptor-aminomethylating), EC 1.4.4.2
   Glycine + H+ + Lipoylprotein => CO2 + S-Aminomethyldihydrolipoylprotein  (cytosol)
   Genes: Moth_1942 or Moth_1943
   KEGG R03425

Genes: Moth_1946, Moth_1947, Moth_1763, Moth_1944, Moth_1942, Moth_1943, Moth_1067, Moth_1304, Moth_0404, Moth_2390, Moth_1307, Moth_1066, Moth_1954, Moth_1305, Moth_1472, Moth_1306, Moth_1998, Moth_0020, Moth_1945, Moth_2268, Moth_1337, Moth_1336

Subsystem: Glycine, serine and threonine metabolism